Generated by homology with MetaCyc database (JunGeng/Microbiota-D3): N10-formyl-tetrahydrofolate biosynthesis
Organism: Lactobacillus johnsonii ATCC 33200
4 reactions and 4 genes.

reaction | equation | compartment | EC | gene rule | PMID
serine hydroxymethyltransferase;5,10-methylenetetrahydrofolate:glycine hydroxymethyltransferase | L-serine + H4PteGlun <=> glycine + (-)CH2H4folate + H2O | system | 2.1.2.1 | WP_004895940.1 | -
dTMP synthase;thymidylate synthase;5,10-methylenetetrahydrofolate:dUMP C-methyltransferase | dUMP + (-)CH2H4folate => DIHYDROFOLATE-GLU-N + dTMP | system | 2.1.1.45 | WP_004895239.1 | -
NADP-dependent methylene tetrahydrofolate dehydrogenase;NADP+-dependent methylenetetrahydrofolate dehydrogenase;NADP-dependent methylenetetrahydrofolate dehydrogenase;5,10-methylenetetrahydrofolate:NADP+ oxidoreductase | (-)CH2H4folate + NADP+ <=> 5-10-METHENYL-THF-GLU-N + NADPH | system | 1.5.1.5 | WP_004894932.1 or WP_004895365.1 | -
methenyl tetrahydrofolate cyclohydrolase;methenyltetrahydrofolate cyclohydrolase;5,10-methenyltetrahydrofolate 5-hydrolase (decyclizing);5,10-methenyl-tetrahydropteroyl-[gamma-Glu] 5-hydrolase (decyclizing) | 5-10-METHENYL-THF-GLU-N + H2O <=> FORMYL-THF-GLU-N + H+ | system | 3.5.4.9 | WP_004894932.1 or WP_004895365.1 | -